# Lipoic acid metabolism - Pseudomonas sp. KUIN-1
KEGG pathway psku00785
Organism: Pseudomonas sp. KUIN-1 (Prokaryotes > Bacteria > other Gammaproteobacteria > Pseudomonas)
The steps and any description are KEGG's general ones. This genome's genes are matched to them by orthology.
Class: Metabolism > Metabolism of cofactors and vitamins

[Pyruvate oxidation, pyruvate => acetyl-CoA (module M00307, complete in this genome)]
(1) Pyruvate + Thiamin diphosphate => 2-(alpha-Hydroxyethyl)thiamine diphosphate. Pyruvate + Thiamin diphosphate <=> 2-(alpha-Hydroxyethyl)thiamine diphosphate + CO2 (R00014, EC 1.2.4.1). Catalysed by pyruvate dehydrogenase E1 component: KUIN1_05290, KUIN1_16070.
(2) 2-(alpha-Hydroxyethyl)thiamine diphosphate + Enzyme N6-(lipoyl)lysine <=> [Dihydrolipoyllysine-residue acetyltransferase] S-acetyldihydrolipoyllysine + Thiamin diphosphate (R03270, EC 1.2.4.1). Catalysed by pyruvate dehydrogenase E1 component: KUIN1_05290, KUIN1_16070.
(3) [Dihydrolipoyllysine-residue acetyltransferase] S-acetyldihydrolipoyllysine => Acetyl-CoA + Enzyme N6-(dihydrolipoyl)lysine. Acetyl-CoA + Enzyme N6-(dihydrolipoyl)lysine <=> CoA + [Dihydrolipoyllysine-residue acetyltransferase] S-acetyldihydrolipoyllysine (R02569, EC 2.3.1.12). Catalysed by pyruvate dehydrogenase E2 component (dihydrolipoyllysine-residue acetyltransferase): KUIN1_05280.
- Alternative to steps 1-3: Pyruvate => Acetyl-CoA. Pyruvate + CoA + NAD+ <=> Acetyl-CoA + CO2 + NADH + H+ (R00209, EC 1.2.1.104). Catalysed by pyruvate dehydrogenase E1 component: KUIN1_05290, KUIN1_16070; dihydrolipoyl dehydrogenase: KUIN1_19950; pyruvate dehydrogenase E2 component (dihydrolipoyllysine-residue acetyltransferase): KUIN1_05280.
(4) Enzyme N6-(dihydrolipoyl)lysine <=> Enzyme N6-(lipoyl)lysine. Enzyme N6-(dihydrolipoyl)lysine + NAD+ <=> Enzyme N6-(lipoyl)lysine + NADH + H+ (R07618, EC 1.8.1.4). Catalysed by dihydrolipoyl dehydrogenase: KUIN1_19950.

[Lipoic acid biosynthesis, plants and bacteria, octanoyl-ACP => dihydrolipoyl-E2/H (module M00881, complete in this genome)]
(1) Octanoyl-[acp] => [Lipoyl-carrier protein E2]-N6-octanoyl-L-lysine. Octanoyl-[acp] + Lipoyl-carrier protein E2 <=> [Lipoyl-carrier protein E2]-N6-octanoyl-L-lysine + Acyl-carrier protein (R12427, EC 2.3.1.181). Catalysed by lipoyl(octanoyl) transferase: lipB (KUIN1_43580).
(2) [Lipoyl-carrier protein E2]-N6-octanoyl-L-lysine => Enzyme N6-(dihydrolipoyl)lysine. [Lipoyl-carrier protein E2]-N6-octanoyl-L-lysine + [Fe-S] cluster scaffold protein carrying a [4Fe-4S]2+ cluster + 2 S-Adenosyl-L-methionine + 2 Reduced [2Fe-2S] ferredoxin + 8 H+ <=> Enzyme N6-(dihydrolipoyl)lysine + [Fe-S] cluster scaffold protein + 2 Hydrogen sulfide + 4 Fe2+ + 2 L-Methionine + 2 5'-Deoxyadenosine + 2 Oxidized [2Fe-2S] ferredoxin (R12423, EC 2.8.1.8). Catalysed by lipoyl synthase: lipA (KUIN1_43570).
(3) From the substrate of step 1: Octanoyl-[acp] => [Glycine cleavage system H]-N6-octanoyl-L-lysine. Octanoyl-[acp] + Glycine cleavage system H <=> [Glycine cleavage system H]-N6-octanoyl-L-lysine + Acyl-carrier protein (R12428, EC 2.3.1.181). Catalysed by lipoyl(octanoyl) transferase: lipB.
(4) [Glycine cleavage system H]-N6-octanoyl-L-lysine => Dihydrolipoylprotein. [Glycine cleavage system H]-N6-octanoyl-L-lysine + [Fe-S] cluster scaffold protein carrying a [4Fe-4S]2+ cluster + 2 S-Adenosyl-L-methionine + 2 Reduced [2Fe-2S] ferredoxin + 8 H+ <=> Dihydrolipoylprotein + [Fe-S] cluster scaffold protein + 2 Hydrogen sulfide + 4 Fe2+ + 2 L-Methionine + 2 5'-Deoxyadenosine + 2 Oxidized [2Fe-2S] ferredoxin (R12424, EC 2.8.1.8). Catalysed by lipoyl synthase: lipA.

[Glycine cleavage system (module M00621, complete in this genome)]
(1) Glycine + Lipoylprotein <=> [Protein]-S8-aminomethyldihydrolipoyllysine + CO2 (R03425, EC 1.4.4.2). Catalysed by glycine cleavage system P protein (glycine dehydrogenase): gcvP (KUIN1_11380).
(2) [Protein]-S8-aminomethyldihydrolipoyllysine + Tetrahydrofolate <=> Dihydrolipoylprotein + 5,10-Methylenetetrahydrofolate + Ammonia (R04125, EC 2.1.2.10). Catalysed by glycine cleavage system T protein (aminomethyltransferase): gcvT (KUIN1_02480), KUIN1_11370.
(3) Dihydrolipoylprotein <=> Lipoylprotein. Dihydrolipoylprotein + NAD+ <=> Lipoylprotein + NADH + H+ (R03815, EC 1.8.1.4). Catalysed by dihydrolipoyl dehydrogenase: KUIN1_19950.
(4) From the substrate of step 2: Glycine + Tetrahydrofolate => Ammonia + 5,10-Methylenetetrahydrofolate. Glycine + Tetrahydrofolate + NAD+ <=> 5,10-Methylenetetrahydrofolate + Ammonia + CO2 + NADH + H+ (R01221, EC 1.4.1.27). Catalysed by glycine cleavage system P protein (glycine dehydrogenase): gcvP; dihydrolipoyl dehydrogenase: KUIN1_19950; glycine cleavage system T protein (aminomethyltransferase): gcvT, KUIN1_11370; glycine cleavage system H protein: gcvH_1 (KUIN1_02490), gcvH_2 (KUIN1_11390).

[Further reactions]
- 2-Oxoglutarate + Thiamin diphosphate => 3-Carboxy-1-hydroxypropyl-ThPP. 2-Oxoglutarate + Thiamin diphosphate <=> 3-Carboxy-1-hydroxypropyl-ThPP + CO2 (R00621, EC 1.2.4.2). Catalysed by 2-oxoglutarate dehydrogenase E1 component: sucA (KUIN1_19930).
- 3-Carboxy-1-hydroxypropyl-ThPP + Enzyme N6-(lipoyl)lysine <=> [Dihydrolipoyllysine-residue succinyltransferase] S-succinyldihydrolipoyllysine + Thiamin diphosphate (R03316, EC 1.2.4.2). Catalysed by 2-oxoglutarate dehydrogenase E1 component: sucA.
- [Dihydrolipoyllysine-residue succinyltransferase] S-glutaryldihydrolipoyllysine => Enzyme N6-(dihydrolipoyl)lysine + Glutaryl-CoA. Glutaryl-CoA + Enzyme N6-(dihydrolipoyl)lysine <=> CoA + [Dihydrolipoyllysine-residue succinyltransferase] S-glutaryldihydrolipoyllysine (R02571, EC 2.3.1.61). Catalysed by 2-oxoglutarate dehydrogenase E2 component (dihydrolipoamide succinyltransferase): KUIN1_19940.
- [Dihydrolipoyllysine-residue succinyltransferase] S-succinyldihydrolipoyllysine => Succinyl-CoA + Enzyme N6-(dihydrolipoyl)lysine. Succinyl-CoA + Enzyme N6-(dihydrolipoyl)lysine <=> CoA + [Dihydrolipoyllysine-residue succinyltransferase] S-succinyldihydrolipoyllysine (R02570, EC 2.3.1.61). Catalysed by 2-oxoglutarate dehydrogenase E2 component (dihydrolipoamide succinyltransferase): KUIN1_19940.

[Modules complete in this genome]
- Glycine cleavage system (M00621)
- Pyruvate oxidation, pyruvate => acetyl-CoA (M00307)
- Lipoic acid biosynthesis, plants and bacteria, octanoyl-ACP => dihydrolipoyl-E2/H (M00881)
